One subsystem of AGORA 1.03 Cetobacterium somerae ATCC BAA-47401, a genome-scale metabolic model of Cetobacterium somerae ATCC BAA-47401: 11 reactions and 12 genes.

1. S Propane 1 2 diol dehydratase
   (S)-propane-1,2-diol → H2O + Propanal  (cytosol)
   Genes: g.209858.CDS.600 or g.209858.CDS.352

2. 2-Hydroxybutyrate:NAD+ Oxidoreductase, EC 1.1.1.27
   2-Hydroxybutyrate + NAD+ ⇌ 2-Oxobutanoate + H+ + NADH  (cytosol)
   Genes: g.209858.CDS.695

3. 2-Oxobutanoate formate lyase, EC 2.3.1, 2.3.1.54
   2-Oxobutanoate + CoA → Formate + Propanoyl-CoA  (cytosol)
   Genes: g.209858.CDS.1115 or g.209858.CDS.1814

4. Phosphate acetyltransferase, EC 2.3.1.222, 2.3.1.8
   phosphate + Propanoyl-CoA → CoA + Propanoyl phosphate  (cytosol)
   Genes: g.209858.CDS.1476

5. Propionate kinase, EC 2.7.2.15
   ADP + Propanoyl phosphate ⇌ ATP + propionate  (cytosol)
   Genes: g.209858.CDS.1427

6. S 2 Methyl 3 oxopropanoyl CoA pyruvate carboxyltransferase
   (S)-methylmalonyl-CoA(5-) + pyruvate ⇌ Oxaloacetate + Propanoyl-CoA  (cytosol)
   Genes: g.209858.CDS.2574

7. Malonyl CoA pyruvate carboxytransferase
   Malonyl-CoA + pyruvate ⇌ Acetyl-CoA + Oxaloacetate  (cytosol)
   Genes: g.209858.CDS.2574

8. Acetoacetyl Coenzyme A:Acetate Coa-Transferase, EC 6.2.1.16
   acetoacetate + ATP + CoA → Acetoacetyl-CoA + AMP + Diphosphate  (cytosol)
   Genes: unknown gene and (g.209858.CDS.758 or g.209858.CDS.113 or g.209858.CDS.2511)

9. Methylmalonyl-CoA mutase
   Succinyl-CoA ⇌ (R)-methylmalonyl-CoA(5-)  (cytosol)

10. methylmalonyl-CoA epimerase, EC 5.1.99.1
   (R)-methylmalonyl-CoA(5-) ⇌ (S)-methylmalonyl-CoA(5-)  (cytosol)

11. 3-Oxopropanoate:NADP+ oxidoreductase (decarboxylating, CoA-acetylating)
   CoA + 3-oxopropanoate + NADP+ ⇌ H+ + Malonyl-CoA + NADPH  (cytosol)
   Genes: g.209858.CDS.2312

Genes: g.209858.CDS.600, g.209858.CDS.352, g.209858.CDS.695, g.209858.CDS.758, g.209858.CDS.113, g.209858.CDS.2511, g.209858.CDS.2574, g.209858.CDS.2312, g.209858.CDS.1115, g.209858.CDS.1814, g.209858.CDS.1427, g.209858.CDS.1476

Subsystem: Propanoate metabolism